One subsystem of Latilactobacillus_curvatus_ELA214388__testmultiplegenomes.RAST.fbamodel (TheMEMOLab/SalmonMicrobialGenomeAtlas_SMGA), a genome-scale metabolic model of Latilactobacillus curvatus: 16 reactions and 1 gene.
The model file names no subsystems; reactions are grouped by the subsystem or pathway that their identifiers have in BiGG, VMH, KEGG or MetaCyc, so a group may be only a fragment of its pathway.

reaction | equation | compartment | EC | gene rule | PMID
3 Hydroxytetradecanoly acyl carrier protein UDP N acetyl glucosamine 3 O 3 hydroxytetradecanoyltransferase | UDP-N-acetylglucosamine + H+ + HMA => UDP-3-O-(beta-hydroxymyristoyl)-N-acetylglucosamine + ACP | cytosol_0 | 2.3.1.129 | Latilactobacillus_curvatus_ELA214388__testmultiplegenomes.RAST.CDS.961 | -
UDP 3 O 3R 3 hydroxymyristoyl N acetylglucosamine amidohydrolase | H2O + UDP-3-O-(beta-hydroxymyristoyl)-N-acetylglucosamine => UDP-3-O-(beta-hydroxymyristoyl)-D-glucosamine + Acetate | cytosol_0 | 3.5.1.108 | unknown gene | -
3R 3 hydroxymyristoyl acyl carrier protein UDP 3 O 3R 3 hydroxymyristoyl alpha D glucosamine N acetyltransferase | UDP-3-O-(beta-hydroxymyristoyl)-D-glucosamine + HMA => ACP + UDP-2,3-bis(3-hydroxytetradecanoyl)glucosamine | cytosol_0 | 2.3.1.191 | unknown gene | -
UDP 2 3 bis3 hydroxytetradecanoylglucosamine 2 3 bis 3 hydroxytetradecanoyl alpha D glucosaminyl 1 phosphate 2 3 bis3 hydroxytetradecanoyl glucosaminyltransferase | Lipid X + UDP-2,3-bis(3-hydroxytetradecanoyl)glucosamine => UDP + Lipid A disaccharide | cytosol_0 | 2.4.1.182 | unknown gene | -
ATP 2 3 2 3 tetrakis3 hydroxytetradecanoyl D glucosaminyl beta D 1 6 glucosaminyl alpha phosphate 4 O phosphotransferase | Lipid A disaccharide + ATP => H+ + ADP + Lipid IV(A) | cytosol_0 | 2.7.1.130 | unknown gene | -
CMP 3 deoxy D manno oct 2 ulosonate lipid IVA 3 deoxy D manno oct 2 ulosonate transferase | Lipid IV(A) + CMP-KDO => CMP + KDO-lipid IV(A) + H+ | cytosol_0 | 2.4.99.12 | unknown gene | -
CMP 3 deoxy D manno oct 2 ulosonate KDO lipid IVA 3 deoxy D manno oct 2 ulosonate transferase | KDO-lipid IV(A) + CMP-KDO => CMP + kdo2-lipid iva + H+ | cytosol_0 | 2.4.99.13 | unknown gene | -
Endotoxin Synthesis (lauroyl transferase) | Dodecanoyl-ACP + kdo2-lipid iva => Lauroyl-KDO2-lipid IV(A) + ACP | cytosol_0 | 2.3.1.-, 2.3.1.241 | unknown gene | -
Endotoxin Synthesis (myristoyl transferase) | Lauroyl-KDO2-lipid IV(A) + Myristoyl-ACP => kdo2-lipid a + ACP | cytosol_0 | 2.3.1.- | unknown gene | -
UDP 2 3 bis3R 3 hydroxymyristoyl alpha D glucosamine 2 3 bis3R 3 hydroxymyristoyl beta D glucosaminyl 1 phosphate phosphohydrolase | UDP-2,3-bis(3-hydroxytetradecanoyl)glucosamine + H2O => UMP + 2 H+ + Lipid X | cytosol_0 | 3.6.1.54 | unknown gene | -
CTP:3-deoxy-D-manno-octulosonate cytidylyltransferase | KDO + CTP => PPi + H+ + CMP-KDO | cytosol_0 | 2.7.7.38 | unknown gene | -
D glycero beta D manno heptose 7 phosphate aldose ketose isomerase | Sedoheptulose7-phosphate => D-Glycero-D-manno-heptose7-phosphate | cytosol_0 | 5.3.1.28 | unknown gene | -
ATP D glycero beta D manno heptose 7 phosphate 1 phosphotransferase | ATP + D-Glycero-D-manno-heptose7-phosphate => H+ + ADP + D-Glycero-D-manno-heptose1-7-bisphosphate | cytosol_0 | 2.7.1.167 | unknown gene | -
D glycero beta D manno heptose 1 7 bisphosphate 7 phosphohydrolase | D-Glycero-D-manno-heptose1-7-bisphosphate + H2O => D-Glycero-D-manno-heptose1-phosphate + Phosphate | cytosol_0 | 3.1.3.82 | unknown gene | -
ATP D glycero beta D manno heptose 1 phosphate adenylyltransferase | D-Glycero-D-manno-heptose1-phosphate + ATP => PPi + ADP-D-glycero-D-manno-heptose | cytosol_0 | 2.7.7.70 | unknown gene | -
ADP-D-glycero-D-manno-heptose 6-epimerase | ADP-D-glycero-D-manno-heptose => ADP-L-glycero-D-manno-heptose | cytosol_0 | 5.1.3.20 | unknown gene | -

Subsystem: Lipopolysaccharide biosynthesis